One subsystem of EMBL GEMs Helicobacter cinaedi CCUG 18818 ATCC BAA 847, a genome-scale metabolic model of Helicobacter cinaedi CCUG 18818 ATCC BAA 847: 10 reactions and 7 genes.
The model file names no subsystems; reactions are grouped by the subsystem or pathway that their identifiers have in BiGG, VMH, KEGG or MetaCyc, so a group may be only a fragment of its pathway.

1. Acyl Carrier Protein Synthase, EC 3.6.1.-
   CoA + H2O → 2 H+ + Pantetheine 4'-phosphate + Adenosine 3',5'-bisphosphate  (cytosol)
   Genes: WP_014666456.1

2. Futalosine synthase
   Chorismate + H+ + IMP + Phosphoenolpyruvate → CO2 + 2 Phosphate + Pyruvate + Futalosine  (cytosol)

3. Futalosine hydrolase, EC 3.2.2.26
   H2O + Futalosine → Hypoxanthine + De-hypoxanthine futalosine  (cytosol)

4. Dehypoxanthinylfutalosine cyclase
   2 S-Adenosyl-L-methionine + 2 Flavodoxin reduced + De-hypoxanthine futalosine → 2 5'-Deoxyadenosine + 2 Flavodoxin semi oxidized + 2 L-Methionine + Cyclic de-hypoxanthine futalosine  (cytosol)
   Genes: WP_002956142.1 or WP_002956200.1

5. 1,4-dihydroxy-6-naphthoate synthase
   Cyclic de-hypoxanthine futalosine → 1,4-Dihydroxy-2-naphthoate + D-Glyceraldehyde  (cytosol)
   Genes: WP_014666317.1

6. Hydroxymethylpyrimidine kinase (CTP)
   4-Amino-5-hydroxymethyl-2-methylpyrimidine + CTP → 4-Amino-2-methyl-5-phosphomethylpyrimidine + CDP + H+  (cytosol)
   Genes: WP_002956704.1

7. Hydroxymethylpyrimidine kinase (UTP)
   4-Amino-5-hydroxymethyl-2-methylpyrimidine + UTP → 4-Amino-2-methyl-5-phosphomethylpyrimidine + H+ + UDP  (cytosol)
   Genes: WP_002956704.1

8. Hydroxymethylpyrimidine kinase (GTP)
   4-Amino-5-hydroxymethyl-2-methylpyrimidine + GTP → 4-Amino-2-methyl-5-phosphomethylpyrimidine + GDP + H+  (cytosol)
   Genes: WP_002956704.1

9. 5,10-methylenetetrahydrofolate reductase (FADH2), EC 1.7.99.5
   FADH2 + H+ + 5,10-Methylenetetrahydrofolate → 5-Methyltetrahydrofolate + FAD  (cytosol)
   Genes: WP_002955623.1

10. Phosphopantothenate-cysteine ligase, EC 6.3.2.5
   D-4'-Phosphopantothenate + CTP + L-Cysteine → N-((R)-4-Phosphopantothenoyl)-L-cysteine + CDP + H+ + Phosphate  (cytosol)
   Genes: WP_015453870.1

Genes: WP_014666456.1, WP_014666317.1, WP_002956142.1, WP_002956200.1, WP_002956704.1, WP_002955623.1, WP_015453870.1

Subsystem: Vitamins and Cofactor Biosynthesis